One subsystem of AGORA2 Escherichia coli FRIK1985, a genome-scale metabolic model of Escherichia coli FRIK1985, version 2.01: 9 reactions and 15 genes.

1. 3, 4-Dihydroxyphenylethyleneglycol:NAD+ Oxidoreductase, EC 1.1.1.1
   3,4-Dihydroxymandelaldehyde + proton + Nicotinamide adenine dinucleotide - reduced ⇌ 3,4-Dihydroxyphenylethyleneglycol + Nicotinamide adenine dinucleotide  (cytosol)
   Genes: ECFRIK1985_RS25300 or ECFRIK1985_RS03235 or ECFRIK1985_RS29250 or ECFRIK1985_RS12100 or ECFRIK1985_RS10370

2. Gentisate:oxygen 1,2-oxidoreductase (decyclizing)
   2,5-dihydroxybenzoate + O2 ⇌ proton + Maleylpyruvate  (cytosol)
   Genes: WP_000131688.1 or ECFRIK1985_RS17550

3. 3-Maleylpyruvate cis-trans-isomerase
   Maleylpyruvate ⇌ 3-Fumarylpyruvate  (cytosol)
   Genes: WP_000861334.1

4. Arogenate dehydrogenase (NAD+), EC 1.3.1.43
   L-Arogenate + Nicotinamide adenine dinucleotide ⇌ Carbon dioxide + Nicotinamide adenine dinucleotide - reduced + L-tyrosine  (cytosol)
   Genes: 1005476.3.3516_10_23.peg

5. 2-iminoacetate synthase
   S-Adenosyl-L-methionine + Nicotinamide adenine dinucleotide phosphate - reduced + L-tyrosine ⇌ 5-Deoxyadenosine + proton + Iminoglycine + L-methionine + Nicotinamide adenine dinucleotide phosphate + p-Cresol  (cytosol)
   Genes: 1005476.3.4977.peg

6. Tyrosine Transaminase, EC 2.6.1.1, 2.6.1.5, 2.6.1.57, 2.6.1.9
   2-Oxoglutarate + L-tyrosine ⇌ 3-(4-hydroxyphenyl)pyruvate + L-glutamate  (cytosol)
   Genes: 1005476.3.1222_16_21.peg or 1005476.3.1222_16_21.peg or 1005476.3.2838_20.peg or 1005476.3.5063_16.peg

7. 4-Hydroxyphenylpyruvate:oxygen oxidoreductase (decarboxylating)
   2 3-(4-hydroxyphenyl)pyruvate + O2 → 2 4-hydroxyphenylacetate + 2 Carbon dioxide  (cytosol)
   Genes: WP_000815358.1

8. prephenate dehydrogenase, EC 1.3.1.12
   Nicotinamide adenine dinucleotide + Prephenate → 3-(4-hydroxyphenyl)pyruvate + Carbon dioxide + Nicotinamide adenine dinucleotide - reduced  (cytosol)
   Genes: 1005476.3.3516_10_23.peg

9. PrephenateNADP+ oxidoreductase(decarboxylating), EC 1.3.1.13
   Nicotinamide adenine dinucleotide phosphate + Prephenate → 3-(4-hydroxyphenyl)pyruvate + Carbon dioxide + Nicotinamide adenine dinucleotide phosphate - reduced  (cytosol)
   Genes: ECFRIK1985_RS19975

Genes: 1005476.3.4977.peg, ECFRIK1985_RS25300, ECFRIK1985_RS03235, ECFRIK1985_RS29250, ECFRIK1985_RS12100, ECFRIK1985_RS10370, WP_000815358.1, WP_000131688.1, ECFRIK1985_RS17550, 1005476.3.3516_10_23.peg, WP_000861334.1, ECFRIK1985_RS19975, 1005476.3.1222_16_21.peg, 1005476.3.2838_20.peg, 1005476.3.5063_16.peg

Subsystem: Tyrosine metabolism